Peptidoglycan biosynthesis in Deinococcus radiopugnans
Subsystem of KBase model GCF_000800395.1, a genome-scale metabolic model of Deinococcus radiopugnans. It holds 7 reactions and 4 genes.
The model file names no subsystems; reactions are grouped by the subsystem or pathway that their identifiers have in BiGG, VMH, KEGG or MetaCyc, so a group may be only a fragment of its pathway.

1. Undecaprenyl-diphosphate phosphohydrolase (rxn03901_c0), EC 3.6.1.27
   H2O + Bactoprenyl diphosphate => Phosphate + 2 H+ + Undecaprenylphosphate  (cytosol)
   Genes: QR90_RS04790
   KEGG R05627

2. UDPMurAc(oyl-L-Ala-D-gamma-Glu-L-Lys-D-Ala-D-Ala):undecaprenyl-phosphate phospho-N-acetylmuramoyl-pentapeptide-transferase (rxn03903_c0), EC 2.7.8.13
   Undecaprenylphosphate + UDPMurAc(oyl-L-Ala-D-gamma-Glu-L-Lys-D-Ala-D-Ala) <=> UMP + MurAc(oyl-L-Ala-D-gamma-Glu-L-Lys-D-Ala-D-Ala)-diphospho- undecaprenol  (cytosol)
   Genes: QR90_RS11475
   KEGG R05629

3. UDP-N-acetylmuramoyl-L-alanyl-gamma-D-glutamyl-meso-2,6-diaminopimeloyl-D-alanyl-D-alanine:undecaprenyl-phosphate phospho-N-acetylmuramoyl-pentapeptide-transferase (rxn03904_c0), EC 2.7.8.13
   Undecaprenylphosphate + UDP-N-acetylmuramoyl-L-alanyl-D-glutamyl-6-carboxy-L-lysyl-D-alanyl- D-alanine <=> UMP + Undecaprenyl-diphospho-N-acetylmuramoyl-L-alanyl-D-glutamyl-meso-2-6-diaminopimeloyl-D-alanyl-D-alanine  (cytosol)
   Genes: QR90_RS11475
   KEGG R05630

4. UDP-N-acetyl-D-glucosamine:undecaprenyl-diphospho-N-acetylmuramoyl-L-alanyl-gamma-D-glutamyl-meso-2,6-diaminopimeloyl-D-alanyl-D-alanine 4-beta-N-acetylglucosaminlytransferase (rxn03408_c0), EC 2.4.1.227
   UDP-N-acetylglucosamine + Undecaprenyl-diphospho-N-acetylmuramoyl-L-alanyl-D-glutamyl-meso-2-6-diaminopimeloyl-D-alanyl-D-alanine <=> UDP + Undecaprenyl-diphospho-N-acetylmuramoyl--N-acetylglucosamine-L-ala-D-glu-meso-2-6-diaminopimeloyl-D-ala-D-ala  (cytosol)
   Genes: QR90_RS04140
   KEGG R05032

5. Undecaprenyl-diphospho-N-acetylmuramoyl-(N-acetylglucosamine)- (rxn03409_c0), EC 6.3.1.2
   ATP + NH3 + Undecaprenyl-diphospho-N-acetylmuramoyl--N-acetylglucosamine-L-ala-D-glu-meso-2-6-diaminopimeloyl-D-ala-D-ala => ADP + Phosphate + H+ + Undecaprenyl-diphospho-N-acetylmuramoyl-(N-acetylglucosamine)-L-alanyl-D-glutaminyl-meso-2,6-diaminopimeloyl-D-alanyl-D-alanine  (cytosol)
   Genes: QR90_RS04595

6. UDP-N-acetyl-D-glucosamine:N-acetyl-alpha-D-muramyl(oyl-L-Ala-gamma-D-Glu-L-Lys-D-Ala-D-Ala)-diphosphoundecaprenol 4-beta-N-acetylglucosaminlytransferase (rxn03933_c0), EC 2.4.1.227
   UDP-N-acetylglucosamine + MurAc(oyl-L-Ala-D-gamma-Glu-L-Lys-D-Ala-D-Ala)-diphospho- undecaprenol <=> UDP + Undecaprenyl-diphospho-N-acetylmuramoyl-(N-acetylglucosamine)-L-alanyl-gamma-D-glutamyl-L-lysyl-D-alanyl-D-alanine  (cytosol)
   Genes: QR90_RS04140
   KEGG R05662

7. Undecaprenyl-diphospho-N-acetylmuramoyl-(N-acetylglucosamine)-L-alanyl-gamma-D-glutamyl-L-lysyl-D-alanyl-D-alanine:ammonia ligase (ADP-forming) (rxn03407_c0), EC 6.3.5.-
   ATP + NH3 + Undecaprenyl-diphospho-N-acetylmuramoyl-(N-acetylglucosamine)-L-alanyl-gamma-D-glutamyl-L-lysyl-D-alanyl-D-alanine => ADP + Phosphate + H+ + Undecaprenyl-diphospho-N-acetylmuramoyl-(N-acetylglucosamine)-L-alanyl-D-isoglutaminyl-L-lysyl-D-alanyl-D-alanine  (cytosol)
   Genes: QR90_RS04595
   KEGG R05030